A KEGG organism pathway
Organism: Mycobacteroides abscessus subsp. massiliense GO 06 (Prokaryotes > Bacteria > Actinomycetota > Mycobacteroides)
Projected from a reference pathway through KEGG orthologs, so not all of it need apply to this organism.

Reactions:
Dolichyl phosphate D-mannose + [Protein]-L-serine => (Man)1 (Ser/Thr)1. Dolichyl phosphate D-mannose + [Protein]-L-serine <=> Dolichyl phosphate + G13027 (R07620, EC 2.4.1.109). Catalysed by dolichyl-phosphate-mannose-protein mannosyltransferase: MYCMA_0590.

The pathway described above: Mannose type O-glycan biosynthesis - Mycobacteroides abscessus subsp. massiliense GO 06
KEGG pathway mmv00515
Class: Metabolism > Glycan biosynthesis and metabolism
